Clostridium_acetobutylicum_ATCC_824_SEED_model (Waschina/gapseqEval): Glycine, serine and threonine metabolism
Organism: Clostridium acetobutylicum ATCC 824
7 reactions and 3 genes.
The model file names no subsystems; reactions are grouped by the subsystem or pathway that their identifiers have in BiGG, VMH, KEGG or MetaCyc, so a group may be only a fragment of its pathway.

- NADP + Choline <=> NADPH + H+ + Betaine aldehyde in the cytosol_0. rxn12191 (EC 1.1.1.-, 1.1.1.1), encoded by fig|272562.61.peg.36 or fig|272562.61.peg.62 or fig|272562.61.peg.168.
- NAD + Choline <=> NADH + H+ + Betaine aldehyde in the cytosol_0. choline dehydrogenase (EC 1.1.1.1), encoded by fig|272562.61.peg.168 or fig|272562.61.peg.62 or fig|272562.61.peg.36.
- 1-Aminopropan-2-ol + NAD => H+ + Aminoacetone + NADH in the cytosol_0. 1 Aminopropan 2 ol NAD plus oxidoreductase (EC 1.1.1.75), encoded by unknown gene.
- H2O + O2 + Aminoacetone => H2O2 + NH3 + 2-Oxopropanal in the cytosol_0. Aminoacetone:oxygen oxidoreductase(deaminating)(flavin-containing) (EC 1.4.3.21, 1.4.3.4), encoded by unknown gene.
- L-Threonine => Acetaldehyde + Glycine in the cytosol_0. L threonine acetaldehyde lyase glycine forming (EC 4.1.2.5), encoded by unknown gene.
- L-Serine => NH3 + Pyruvate in the cytosol_0. L-serine ammonia-lyase (EC 4.2.1.13, 4.3.1.17, 4.3.1.19), encoded by unknown gene.
- H2O + Cystathionine => 2-Oxobutyrate + L-Cysteine + NH3 in the cytosol_0. L cystathionine cysteine lyase deaminating 2 oxobutanoate forming (EC 4.4.1.1), encoded by unknown gene.

Genes: fig|272562.61.peg.36, fig|272562.61.peg.62, fig|272562.61.peg.168